Methionine and cysteine metabolism in Lactobacillus paracasei subsp paracasei Lpp226
Subsystem of AGORA2 Lactobacillus paracasei subsp paracasei Lpp226, a genome-scale metabolic model of Lactobacillus paracasei subsp paracasei Lpp226, version 2.01. It holds 18 reactions and 31 genes.
Reactions are grouped by the subsystem they have in other AGORA2 strains.

1. Methyltransferase (5MTHCYST), EC 2.1.1.-
   5 Methyltetrahydropteroyltri L glutamate + S-Adenosyl-L-homocysteine + proton <-> S-Adenosyl-L-methionine + Tetrahydropteroyltri L glutamate  (cytoplasm)
   Genes: LPP226_RS12320
   MetaNetX MNXR29256

2. S-adenosyl-L-methionine:S-adenosyl-L-methionine 3-amino-3-carboxypropyltransferase (AMTH3A3CPT)
   3 S-Adenosyl-L-methionine <-> 3 5-Methylthioadenosine + 4 proton + Nicotianamine  (cytoplasm)
   Genes: LPP226_RS07825 or WP_012807380.1

3. Adenosylhomocysteinase (AHC), EC 3.3.1.1
   S-Adenosyl-L-homocysteine + Water <-> Adenosine + L-homocysteine  (cytoplasm)
   Genes: LPP226_RS10620
   MetaNetX MNXR578

4. Cystathionine Beta-Synthase (CYSTS), EC 4.2.1.22
   L-homocysteine + L-serine -> L-cystathionine + Water  (cytoplasm)
   Genes: 1256226.3.1257_5.peg or 1256226.3.303_8.peg
   Rhea 10115; KEGG R01290; MetaNetX MNXR97019

5. Cystathionine G-Lyase (CYSTGL), EC 4.4.1.1
   L-cystathionine + Water -> 2-Oxobutanoate + L-cysteine + Ammonium  (cytoplasm)
   Genes: LPP226_RS0113380 or LPP226_RS11940
   Rhea 14008; KEGG R01001; MetaNetX MNXR97012

6. Cysteine Desulfhydrase (CYSDS), EC 4.4.1.1
   L-cysteine + Water -> Hydrogen sulfide + Ammonium + Pyruvate  (cytoplasm)
   Genes: LPP226_RS11940 or LPP226_RS0113380 or WP_003586331.1 or WP_032789635.1 or LPP226_RS06655
   MetaNetX MNXR82085

7. cysteine synthase (CYSS), EC 2.5.1.47
   O-Acetyl-L-serine + Hydrogen sulfide -> Acetate + L-cysteine + proton  (cytoplasm)
   Genes: 1256226.3.1257_5.peg or 1256226.3.303_8.peg
   MetaNetX MNXR30965

8. cysteine synthase (Thiosulfate) (CYSS3r), EC 2.5.1.47
   O-Acetyl-L-serine + Reduced thioredoxin + thiosulfate(2-) <-> Acetate + L-cysteine + proton + Sulfite + Oxidized thioredoxin  (cytoplasm)
   Genes: LPP226_RS07825 or WP_012807380.1
   MetaNetX MNXR82091

9. L-methionine-S-oxide reductase, reversible (METSOXR1r), EC 1.8.4.13, 1.8.4.14
   L-Methionine Sulfoxide + Reduced thioredoxin <-> Water + L-methionine + Oxidized thioredoxin  (cytoplasm)
   Genes: LPP226_RS09615 or LPP226_RS09270
   MetaNetX MNXR83306

10. Methionine Adenosyltransferase (METAT), EC 2.5.1.6
   ATP + Water + L-methionine -> S-Adenosyl-L-methionine + hydrogenphosphate + Diphosphate  (cytoplasm)
   Genes: LPP226_RS01270
   Rhea 21083; KEGG R00177; MetaNetX MNXR101407

11. 5-MethyltetrahydrofolateL-homocysteine S-methyltransferase (METSr), EC 2.1.1.13
   5-Methyltetrahydrofolate + L-homocysteine <-> proton + L-methionine + 5,6,7,8-Tetrahydrofolate  (cytoplasm)
   MetaNetX MNXR3495

12. 5 methyltetrahydropteroyltriglutamate homocysteine S methyltransferase (MTHPTGHM), EC 2.1.1.14
   5 Methyltetrahydropteroyltri L glutamate + L-homocysteine -> L-methionine + Tetrahydropteroyltri L glutamate  (cytoplasm)
   Genes: 1256226.3.215_18.peg
   MetaNetX MNXR7613

13. S-adenosylhomocysteine nucleosidase reversible (AHCYSNS_r), EC 3.2.2.9
   S-Adenosyl-L-homocysteine + Water <-> Adenine + S-Ribosyl-L-homocysteine  (cytoplasm)
   Genes: LPP226_RS05455 and LPP226_RS05455
   MetaNetX MNXR579

14. S-ribosylhomocysteine cleavage enzyme (RHCCE), EC 4.4.1.21
   S-Ribosyl-L-homocysteine -> 4,5-dihydroxy-2,3-pentanedione + L-homocysteine  (cytoplasm)
   Genes: LPP226_RS12995 or WP_003563944.1
   MetaNetX MNXR4623

15. homoserine O-succinyltransferase (HSST), EC 2.3.1.46
   L-homoserine + Succinyl-CoA -> Coenzyme A + O-Succinyl-L-homoserine  (cytoplasm)
   Genes: 1256226.3.1258.peg
   MetaNetX MNXR3051

16. 3-Mercaptolactate:NAD+ Oxidoreductase (MCLOR), EC 1.1.1.27
   3-Mercaptolactate + Nicotinamide adenine dinucleotide <-> proton + 3-mercaptopyruvate + Nicotinamide adenine dinucleotide - reduced  (cytoplasm)
   Genes: LPP226_RS01540 or WP_012491127.1 or LPP226_RS12365 or WP_003662706.1 or LPP226_RS06140 or LPP226_RS09940
   MetaNetX MNXR69411

17. Serine acetyltransferase (EC 2.3.1.30) (SERATi)
   Acetyl-CoA + L-serine -> O-Acetyl-L-serine + Coenzyme A  (cytoplasm)
   Genes: 1256226.3.2209_4.peg or 1256226.3.2414_4.peg or 1256226.3.277_3.peg or 1256226.3.301_1.peg
   MetaNetX MNXR4808

18. L-Serine Ammonia-Lyase Ec:4.3.1.17 (r0060)
   L-serine -> Ammonium + Pyruvate  (cytoplasm)
   Genes: LPP226_RS09280 and LPP226_RS09285
   MetaNetX MNXR84190

Genes: LPP226_RS12320, LPP226_RS10620, LPP226_RS05455, LPP226_RS07825, WP_012807380.1, LPP226_RS11940, LPP226_RS0113380, WP_003586331.1, WP_032789635.1, LPP226_RS06655, 1256226.3.1257_5.peg, 1256226.3.303_8.peg, 1256226.3.1258.peg, LPP226_RS01540, WP_012491127.1, LPP226_RS12365, WP_003662706.1, LPP226_RS06140, LPP226_RS09940, LPP226_RS01270, LPP226_RS09615, LPP226_RS09270, 1256226.3.215_18.peg, LPP226_RS12995, WP_003563944.1, 1256226.3.2209_4.peg, 1256226.3.2414_4.peg, 1256226.3.277_3.peg, 1256226.3.301_1.peg, LPP226_RS09280, LPP226_RS09285